# Metabolic pathways - Serratia grimesii (part 1 of 9)
KEGG pathway sgri01100
Organism: Serratia grimesii (Prokaryotes > Bacteria > Enterobacteria > Serratia)
The steps and any description are KEGG's general ones. This genome's genes are matched to them by orthology.
Only part of this genome's gene assignments is listed here.
Class: Pathway map

beta-Oxidation (module M00087, complete in this genome)
1) Palmitoyl-CoA <=> trans-Hexadec-2-enoyl-CoA. Palmitoyl-CoA + FAD <=> trans-Hexadec-2-enoyl-CoA + FADH2 (R01279, EC 1.3.99.-). Catalysed by acyl-CoA dehydrogenase: fadE (SGBXF1_00870).
2) trans-Hexadec-2-enoyl-CoA <=> (S)-3-Hydroxyhexadecanoyl-CoA. (S)-3-Hydroxyhexadecanoyl-CoA <=> trans-Hexadec-2-enoyl-CoA + H2O (R04738, EC 4.2.1.17). Catalysed by enoyl-CoA hydratase: paaF_1 (SGBXF1_03095); 3-hydroxyacyl-CoA dehydrogenase / enoyl-CoA hydratase / 3-hydroxybutyryl-CoA epimerase: fadJ (SGBXF1_03441); 3-hydroxyacyl-CoA dehydrogenase / enoyl-CoA hydratase / 3-hydroxybutyryl-CoA epimerase / enoyl-CoA isomerase: fadB (SGBXF1_00279).
3) (S)-3-Hydroxyhexadecanoyl-CoA <=> 3-Oxopalmitoyl-CoA. (S)-3-Hydroxyhexadecanoyl-CoA + NAD+ <=> 3-Oxopalmitoyl-CoA + NADH + H+ (R04737, EC 1.1.1.35). Catalysed by 3-hydroxyacyl-CoA dehydrogenase / enoyl-CoA hydratase / 3-hydroxybutyryl-CoA epimerase: fadJ; 3-hydroxyacyl-CoA dehydrogenase / enoyl-CoA hydratase / 3-hydroxybutyryl-CoA epimerase / enoyl-CoA isomerase: fadB.
4) 3-Oxopalmitoyl-CoA <=> Tetradecanoyl-CoA + Acetyl-CoA. Tetradecanoyl-CoA + Acetyl-CoA <=> CoA + 3-Oxopalmitoyl-CoA (R03991, EC 2.3.1.16). Catalysed by acetyl-CoA acyltransferase: fadA (SGBXF1_00278), fadI (SGBXF1_03442).
5) Tetradecanoyl-CoA <=> trans-Tetradec-2-enoyl-CoA. Tetradecanoyl-CoA + FAD <=> trans-Tetradec-2-enoyl-CoA + FADH2 (R03990, EC 1.3.99.-). Catalysed by acyl-CoA dehydrogenase: fadE.
6) trans-Tetradec-2-enoyl-CoA <=> (S)-3-Hydroxytetradecanoyl-CoA. (S)-3-Hydroxytetradecanoyl-CoA <=> trans-Tetradec-2-enoyl-CoA + H2O (R04740, EC 4.2.1.17). Catalysed by enoyl-CoA hydratase: paaF_1; 3-hydroxyacyl-CoA dehydrogenase / enoyl-CoA hydratase / 3-hydroxybutyryl-CoA epimerase: fadJ; 3-hydroxyacyl-CoA dehydrogenase / enoyl-CoA hydratase / 3-hydroxybutyryl-CoA epimerase / enoyl-CoA isomerase: fadB.
7) (S)-3-Hydroxytetradecanoyl-CoA <=> 3-Oxotetradecanoyl-CoA. (S)-3-Hydroxytetradecanoyl-CoA + NAD+ <=> 3-Oxotetradecanoyl-CoA + NADH (R04739, EC 1.1.1.35). Catalysed by 3-hydroxyacyl-CoA dehydrogenase / enoyl-CoA hydratase / 3-hydroxybutyryl-CoA epimerase: fadJ; 3-hydroxyacyl-CoA dehydrogenase / enoyl-CoA hydratase / 3-hydroxybutyryl-CoA epimerase / enoyl-CoA isomerase: fadB.
8) 3-Oxotetradecanoyl-CoA <=> Lauroyl-CoA + Acetyl-CoA. Lauroyl-CoA + Acetyl-CoA <=> CoA + 3-Oxotetradecanoyl-CoA (R03858, EC 2.3.1.16). Catalysed by acetyl-CoA acyltransferase: fadA, fadI.
9) Lauroyl-CoA <=> 2-trans-Dodecenoyl-CoA. Lauroyl-CoA + FAD <=> 2-trans-Dodecenoyl-CoA + FADH2 (R03857, EC 1.3.99.-). Catalysed by acyl-CoA dehydrogenase: fadE.
10) 2-trans-Dodecenoyl-CoA <=> (S)-3-Hydroxydodecanoyl-CoA. (S)-3-Hydroxydodecanoyl-CoA <=> 2-trans-Dodecenoyl-CoA + H2O (R04170, EC 4.2.1.17). Catalysed by enoyl-CoA hydratase: paaF_1; 3-hydroxyacyl-CoA dehydrogenase / enoyl-CoA hydratase / 3-hydroxybutyryl-CoA epimerase: fadJ; 3-hydroxyacyl-CoA dehydrogenase / enoyl-CoA hydratase / 3-hydroxybutyryl-CoA epimerase / enoyl-CoA isomerase: fadB.
11) (S)-3-Hydroxydodecanoyl-CoA <=> 3-Oxododecanoyl-CoA. (S)-3-Hydroxydodecanoyl-CoA + NAD+ <=> 3-Oxododecanoyl-CoA + NADH + H+ (R04741, EC 1.1.1.35). Catalysed by 3-hydroxyacyl-CoA dehydrogenase / enoyl-CoA hydratase / 3-hydroxybutyryl-CoA epimerase: fadJ; 3-hydroxyacyl-CoA dehydrogenase / enoyl-CoA hydratase / 3-hydroxybutyryl-CoA epimerase / enoyl-CoA isomerase: fadB.
12) 3-Oxododecanoyl-CoA <=> Decanoyl-CoA + Acetyl-CoA. Decanoyl-CoA + Acetyl-CoA <=> CoA + 3-Oxododecanoyl-CoA (R04742, EC 2.3.1.16). Catalysed by acetyl-CoA acyltransferase: fadA, fadI.
13) Decanoyl-CoA <=> trans-Dec-2-enoyl-CoA. Decanoyl-CoA + FAD <=> trans-Dec-2-enoyl-CoA + FADH2 (R04754, EC 1.3.99.-). Catalysed by acyl-CoA dehydrogenase: fadE.
14) trans-Dec-2-enoyl-CoA <=> (S)-Hydroxydecanoyl-CoA. (S)-Hydroxydecanoyl-CoA <=> trans-Dec-2-enoyl-CoA + H2O (R04744, EC 4.2.1.17). Catalysed by enoyl-CoA hydratase: paaF_1; 3-hydroxyacyl-CoA dehydrogenase / enoyl-CoA hydratase / 3-hydroxybutyryl-CoA epimerase: fadJ; 3-hydroxyacyl-CoA dehydrogenase / enoyl-CoA hydratase / 3-hydroxybutyryl-CoA epimerase / enoyl-CoA isomerase: fadB.
15) (S)-Hydroxydecanoyl-CoA <=> 3-Oxodecanoyl-CoA. Reaction R04743.
16) 3-Oxodecanoyl-CoA <=> Octanoyl-CoA + Acetyl-CoA. Octanoyl-CoA + Acetyl-CoA <=> CoA + 3-Oxodecanoyl-CoA (R03778, EC 2.3.1.16). Catalysed by acetyl-CoA acyltransferase: fadA, fadI.
17) Octanoyl-CoA <=> trans-Oct-2-enoyl-CoA. Octanoyl-CoA + FAD <=> trans-Oct-2-enoyl-CoA + FADH2 (R03777, EC 1.3.99.-). Catalysed by acyl-CoA dehydrogenase: fadE.
18) trans-Oct-2-enoyl-CoA <=> (S)-3-Hydroxyoctanoyl-CoA. (S)-3-Hydroxyoctanoyl-CoA <=> trans-Oct-2-enoyl-CoA + H2O (R04746, EC 4.2.1.17). Catalysed by enoyl-CoA hydratase: paaF_1; 3-hydroxyacyl-CoA dehydrogenase / enoyl-CoA hydratase / 3-hydroxybutyryl-CoA epimerase: fadJ; 3-hydroxyacyl-CoA dehydrogenase / enoyl-CoA hydratase / 3-hydroxybutyryl-CoA epimerase / enoyl-CoA isomerase: fadB.
19) (S)-3-Hydroxyoctanoyl-CoA <=> 3-Oxooctanoyl-CoA. (S)-3-Hydroxyoctanoyl-CoA + NAD+ <=> 3-Oxooctanoyl-CoA + NADH + H+ (R04745, EC 1.1.1.35). Catalysed by 3-hydroxyacyl-CoA dehydrogenase / enoyl-CoA hydratase / 3-hydroxybutyryl-CoA epimerase: fadJ; 3-hydroxyacyl-CoA dehydrogenase / enoyl-CoA hydratase / 3-hydroxybutyryl-CoA epimerase / enoyl-CoA isomerase: fadB.
20) 3-Oxooctanoyl-CoA <=> Hexanoyl-CoA + Acetyl-CoA. Hexanoyl-CoA + Acetyl-CoA <=> CoA + 3-Oxooctanoyl-CoA (R04747, EC 2.3.1.16). Catalysed by acetyl-CoA acyltransferase: fadA, fadI.
21) Hexanoyl-CoA <=> trans-Hex-2-enoyl-CoA. Hexanoyl-CoA + FAD <=> trans-Hex-2-enoyl-CoA + FADH2 (R04751, EC 1.3.99.-). Catalysed by acyl-CoA dehydrogenase: fadE.
22) trans-Hex-2-enoyl-CoA <=> (S)-Hydroxyhexanoyl-CoA. (S)-Hydroxyhexanoyl-CoA <=> trans-Hex-2-enoyl-CoA + H2O (R04749, EC 4.2.1.17). Catalysed by enoyl-CoA hydratase: paaF_1; 3-hydroxyacyl-CoA dehydrogenase / enoyl-CoA hydratase / 3-hydroxybutyryl-CoA epimerase: fadJ; 3-hydroxyacyl-CoA dehydrogenase / enoyl-CoA hydratase / 3-hydroxybutyryl-CoA epimerase / enoyl-CoA isomerase: fadB.
23) (S)-Hydroxyhexanoyl-CoA <=> 3-Oxohexanoyl-CoA. (S)-Hydroxyhexanoyl-CoA + NAD+ <=> 3-Oxohexanoyl-CoA + NADH + H+ (R04748, EC 1.1.1.35). Catalysed by 3-hydroxyacyl-CoA dehydrogenase / enoyl-CoA hydratase / 3-hydroxybutyryl-CoA epimerase: fadJ; 3-hydroxyacyl-CoA dehydrogenase / enoyl-CoA hydratase / 3-hydroxybutyryl-CoA epimerase / enoyl-CoA isomerase: fadB.
24) 3-Oxohexanoyl-CoA <=> Butanoyl-CoA + Acetyl-CoA. Acetyl-CoA + Butanoyl-CoA <=> CoA + 3-Oxohexanoyl-CoA (R01177, EC 2.3.1.16). Catalysed by acetyl-CoA acyltransferase: fadA, fadI.
25) Butanoyl-CoA <=> Crotonoyl-CoA. Butanoyl-CoA + FAD <=> FADH2 + Crotonoyl-CoA (R01175, EC 1.3.99.-). Catalysed by acyl-CoA dehydrogenase: fadE.
26) Crotonoyl-CoA <=> (S)-3-Hydroxybutanoyl-CoA. (S)-3-Hydroxybutanoyl-CoA <=> Crotonoyl-CoA + H2O (R03026, EC 4.2.1.17). Catalysed by enoyl-CoA hydratase: paaF_1; 3-hydroxyacyl-CoA dehydrogenase / enoyl-CoA hydratase / 3-hydroxybutyryl-CoA epimerase: fadJ; 3-hydroxyacyl-CoA dehydrogenase / enoyl-CoA hydratase / 3-hydroxybutyryl-CoA epimerase / enoyl-CoA isomerase: fadB.
27) (S)-3-Hydroxybutanoyl-CoA <=> Acetoacetyl-CoA. (S)-3-Hydroxybutanoyl-CoA + NAD+ <=> Acetoacetyl-CoA + NADH + H+ (R01975, EC 1.1.1.35). Catalysed by 3-hydroxyacyl-CoA dehydrogenase / enoyl-CoA hydratase / 3-hydroxybutyryl-CoA epimerase: fadJ; 3-hydroxyacyl-CoA dehydrogenase / enoyl-CoA hydratase / 3-hydroxybutyryl-CoA epimerase / enoyl-CoA isomerase: fadB.
28) Acetoacetyl-CoA <=> Acetyl-CoA. 2 Acetyl-CoA <=> CoA + Acetoacetyl-CoA (R00238, EC 2.3.1.16). Catalysed by acetyl-CoA acyltransferase: fadA, fadI.

Fatty acid biosynthesis, elongation (module M00083, complete in this genome)
1) Acetyl-[acyl-carrier protein] + Malonyl-[acyl-carrier protein] <=> Acetoacetyl-[acp]. Acetyl-[acyl-carrier protein] + Malonyl-[acyl-carrier protein] <=> Acetoacetyl-[acp] + CO2 + Acyl-carrier protein (R04355, EC 2.3.1.179, 2.3.1.41). Catalysed by 3-oxoacyl-[acyl-carrier-protein] synthase I: fabF_1 (SGBXF1_00824), fabB (SGBXF1_03431); 3-oxoacyl-[acyl-carrier-protein] synthase II: fabF_2 (SGBXF1_00827), fabF_3 (SGBXF1_01714), fabF_4 (SGBXF1_01922).
2) Acetoacetyl-[acp] <=> (3R)-3-Hydroxybutanoyl-[acyl-carrier protein]. (3R)-3-Hydroxybutanoyl-[acyl-carrier protein] + NADP+ <=> Acetoacetyl-[acp] + NADPH + H+ (R04533, EC 1.1.1.100). Catalysed by 3-oxoacyl-[acyl-carrier protein] reductase: rhlG (SGBXF1_00130), fabG_1 (SGBXF1_00136), ped (SGBXF1_00559), fabG_2 (SGBXF1_00826), fabG_5 (SGBXF1_01920), fabG_7 (SGBXF1_03834), bdcA (SGBXF1_04382).
3) (3R)-3-Hydroxybutanoyl-[acyl-carrier protein] <=> But-2-enoyl-[acyl-carrier protein]. (3R)-3-Hydroxybutanoyl-[acyl-carrier protein] <=> But-2-enoyl-[acyl-carrier protein] + H2O (R04428, EC 4.2.1.59). Catalysed by 3-hydroxyacyl-[acyl-carrier protein] dehydratase / trans-2-decenoyl-[acyl-carrier protein] isomerase: fabA (SGBXF1_01716); 3-hydroxyacyl-[acyl-carrier-protein] dehydratase: fabZ_1 (SGBXF1_02405), fabZ_2 (SGBXF1_03889).
4) But-2-enoyl-[acyl-carrier protein] <=> Butyryl-[acp]. Reaction R04429 or R04430.
5) Butyryl-[acp] + Malonyl-[acyl-carrier protein] <=> 3-Oxohexanoyl-[acp]. Butyryl-[acp] + Malonyl-[acyl-carrier protein] <=> 3-Oxohexanoyl-[acp] + CO2 + Acyl-carrier protein (R04952, EC 2.3.1.179, 2.3.1.41). Catalysed by 3-oxoacyl-[acyl-carrier-protein] synthase I: fabF_1, fabB; 3-oxoacyl-[acyl-carrier-protein] synthase II: fabF_2, fabF_3, fabF_4.
6) 3-Oxohexanoyl-[acp] <=> (3R)-3-Hydroxyhexanoyl-[acyl-carrier protein]. (3R)-3-Hydroxyhexanoyl-[acyl-carrier protein] + NADP+ <=> 3-Oxohexanoyl-[acp] + NADPH + H+ (R04953, EC 1.1.1.100). Catalysed by 3-oxoacyl-[acyl-carrier protein] reductase: rhlG, fabG_1, ped, fabG_2, fabG_5, fabG_7, bdcA.
7) (3R)-3-Hydroxyhexanoyl-[acyl-carrier protein] <=> trans-Hex-2-enoyl-[acp]. (3R)-3-Hydroxyhexanoyl-[acyl-carrier protein] <=> trans-Hex-2-enoyl-[acp] + H2O (R04954, EC 4.2.1.59). Catalysed by 3-hydroxyacyl-[acyl-carrier protein] dehydratase / trans-2-decenoyl-[acyl-carrier protein] isomerase: fabA; 3-hydroxyacyl-[acyl-carrier-protein] dehydratase: fabZ_1, fabZ_2.
8) trans-Hex-2-enoyl-[acp] <=> Hexanoyl-[acp]. Reaction R04955 or R04956.
9) Hexanoyl-[acp] + Malonyl-[acyl-carrier protein] <=> 3-Oxooctanoyl-[acp]. Hexanoyl-[acp] + Malonyl-[acyl-carrier protein] <=> 3-Oxooctanoyl-[acp] + CO2 + Acyl-carrier protein (R04957, EC 2.3.1.179, 2.3.1.41). Catalysed by 3-oxoacyl-[acyl-carrier-protein] synthase I: fabF_1, fabB; 3-oxoacyl-[acyl-carrier-protein] synthase II: fabF_2, fabF_3, fabF_4.
10) 3-Oxooctanoyl-[acp] <=> (3R)-3-Hydroxyoctanoyl-[acyl-carrier protein]. (3R)-3-Hydroxyoctanoyl-[acyl-carrier protein] + NADP+ <=> 3-Oxooctanoyl-[acp] + NADPH + H+ (R04536, EC 1.1.1.100). Catalysed by 3-oxoacyl-[acyl-carrier protein] reductase: rhlG, fabG_1, ped, fabG_2, fabG_5, fabG_7, bdcA.
11) (3R)-3-Hydroxyoctanoyl-[acyl-carrier protein] <=> trans-Oct-2-enoyl-[acp]. (3R)-3-Hydroxyoctanoyl-[acyl-carrier protein] <=> trans-Oct-2-enoyl-[acp] + H2O (R04537, EC 4.2.1.59). Catalysed by 3-hydroxyacyl-[acyl-carrier protein] dehydratase / trans-2-decenoyl-[acyl-carrier protein] isomerase: fabA; 3-hydroxyacyl-[acyl-carrier-protein] dehydratase: fabZ_1, fabZ_2.
12) trans-Oct-2-enoyl-[acp] <=> Octanoyl-[acp]. Reaction R04958 or R04959.
13) Octanoyl-[acp] + Malonyl-[acyl-carrier protein] <=> 3-Oxodecanoyl-[acp]. Octanoyl-[acp] + Malonyl-[acyl-carrier protein] <=> 3-Oxodecanoyl-[acp] + CO2 + Acyl-carrier protein (R04960, EC 2.3.1.179, 2.3.1.41). Catalysed by 3-oxoacyl-[acyl-carrier-protein] synthase I: fabF_1, fabB; 3-oxoacyl-[acyl-carrier-protein] synthase II: fabF_2, fabF_3, fabF_4.
14) 3-Oxodecanoyl-[acp] <=> (3R)-3-Hydroxydecanoyl-[acyl-carrier protein]. (3R)-3-Hydroxydecanoyl-[acyl-carrier protein] + NADP+ <=> 3-Oxodecanoyl-[acp] + NADPH (R04534, EC 1.1.1.100). Catalysed by 3-oxoacyl-[acyl-carrier protein] reductase: rhlG, fabG_1, ped, fabG_2, fabG_5, fabG_7, bdcA.
15) (3R)-3-Hydroxydecanoyl-[acyl-carrier protein] <=> trans-Dec-2-enoyl-[acp]. (3R)-3-Hydroxydecanoyl-[acyl-carrier protein] <=> trans-Dec-2-enoyl-[acp] + H2O (R04535, EC 4.2.1.59). Catalysed by 3-hydroxyacyl-[acyl-carrier protein] dehydratase / trans-2-decenoyl-[acyl-carrier protein] isomerase: fabA; 3-hydroxyacyl-[acyl-carrier-protein] dehydratase: fabZ_1, fabZ_2.
16) trans-Dec-2-enoyl-[acp] <=> Decanoyl-[acp]. Reaction R04961 or R04962.
17) Decanoyl-[acp] + Malonyl-[acyl-carrier protein] <=> 3-Oxododecanoyl-[acp]. Decanoyl-[acp] + Malonyl-[acyl-carrier protein] <=> 3-Oxododecanoyl-[acp] + CO2 + Acyl-carrier protein (R04963, EC 2.3.1.179, 2.3.1.41). Catalysed by 3-oxoacyl-[acyl-carrier-protein] synthase I: fabF_1, fabB; 3-oxoacyl-[acyl-carrier-protein] synthase II: fabF_2, fabF_3, fabF_4.
18) 3-Oxododecanoyl-[acp] <=> (3R)-3-Hydroxydodecanoyl-[acyl-carrier protein]. (3R)-3-Hydroxydodecanoyl-[acyl-carrier protein] + NADP+ <=> 3-Oxododecanoyl-[acp] + NADPH + H+ (R04964, EC 1.1.1.100). Catalysed by 3-oxoacyl-[acyl-carrier protein] reductase: rhlG, fabG_1, ped, fabG_2, fabG_5, fabG_7, bdcA.
19) (3R)-3-Hydroxydodecanoyl-[acyl-carrier protein] <=> trans-Dodec-2-enoyl-[acp]. (3R)-3-Hydroxydodecanoyl-[acyl-carrier protein] <=> trans-Dodec-2-enoyl-[acp] + H2O (R04965, EC 4.2.1.59). Catalysed by 3-hydroxyacyl-[acyl-carrier protein] dehydratase / trans-2-decenoyl-[acyl-carrier protein] isomerase: fabA; 3-hydroxyacyl-[acyl-carrier-protein] dehydratase: fabZ_1, fabZ_2.
20) trans-Dodec-2-enoyl-[acp] <=> Dodecanoyl-[acyl-carrier protein]. Reaction R04724 or R04725.
21) Dodecanoyl-[acyl-carrier protein] + Malonyl-[acyl-carrier protein] <=> 3-Oxotetradecanoyl-[acp]. Dodecanoyl-[acyl-carrier protein] + Malonyl-[acyl-carrier protein] <=> 3-Oxotetradecanoyl-[acp] + CO2 + Acyl-carrier protein (R04726, EC 2.3.1.179, 2.3.1.41). Catalysed by 3-oxoacyl-[acyl-carrier-protein] synthase I: fabF_1, fabB; 3-oxoacyl-[acyl-carrier-protein] synthase II: fabF_2, fabF_3, fabF_4.
22) 3-Oxotetradecanoyl-[acp] <=> (3R)-3-Hydroxytetradecanoyl-[acyl-carrier protein]. (3R)-3-Hydroxytetradecanoyl-[acyl-carrier protein] + NADP+ <=> 3-Oxotetradecanoyl-[acp] + NADPH + H+ (R04566, EC 1.1.1.100). Catalysed by 3-oxoacyl-[acyl-carrier protein] reductase: rhlG, fabG_1, ped, fabG_2, fabG_5, fabG_7, bdcA.
23) (3R)-3-Hydroxytetradecanoyl-[acyl-carrier protein] <=> trans-Tetradec-2-enoyl-[acp]. (3R)-3-Hydroxytetradecanoyl-[acyl-carrier protein] <=> trans-Tetradec-2-enoyl-[acp] + H2O (R04568, EC 4.2.1.59). Catalysed by 3-hydroxyacyl-[acyl-carrier protein] dehydratase / trans-2-decenoyl-[acyl-carrier protein] isomerase: fabA; 3-hydroxyacyl-[acyl-carrier-protein] dehydratase: fabZ_1, fabZ_2.
24) trans-Tetradec-2-enoyl-[acp] <=> Tetradecanoyl-[acp]. Reaction R04966 or R04967.
25) Tetradecanoyl-[acp] + Malonyl-[acyl-carrier protein] <=> 3-Oxohexadecanoyl-[acp]. Tetradecanoyl-[acp] + Malonyl-[acyl-carrier protein] <=> 3-Oxohexadecanoyl-[acp] + CO2 + Acyl-carrier protein (R04968, EC 2.3.1.179, 2.3.1.41). Catalysed by 3-oxoacyl-[acyl-carrier-protein] synthase I: fabF_1, fabB; 3-oxoacyl-[acyl-carrier-protein] synthase II: fabF_2, fabF_3, fabF_4.
26) 3-Oxohexadecanoyl-[acp] <=> (3R)-3-Hydroxypalmitoyl-[acyl-carrier protein]. (3R)-3-Hydroxypalmitoyl-[acyl-carrier protein] + NADP+ <=> 3-Oxohexadecanoyl-[acp] + NADPH + H+ (R04543, EC 1.1.1.100). Catalysed by 3-oxoacyl-[acyl-carrier protein] reductase: rhlG, fabG_1, ped, fabG_2, fabG_5, fabG_7, bdcA.
27) (3R)-3-Hydroxypalmitoyl-[acyl-carrier protein] <=> trans-Hexadec-2-enoyl-[acp]. (3R)-3-Hydroxypalmitoyl-[acyl-carrier protein] <=> trans-Hexadec-2-enoyl-[acp] + H2O (R04544, EC 4.2.1.59). Catalysed by 3-hydroxyacyl-[acyl-carrier protein] dehydratase / trans-2-decenoyl-[acyl-carrier protein] isomerase: fabA; 3-hydroxyacyl-[acyl-carrier-protein] dehydratase: fabZ_1, fabZ_2.
28) trans-Hexadec-2-enoyl-[acp] <=> Hexadecanoyl-[acp]. Reaction R04969 or R04970.

Tetrahydrofolate biosynthesis, GTP => THF (module M00126, complete in this genome)
1) GTP <=> Formamidopyrimidine nucleoside triphosphate. GTP + H2O <=> Formamidopyrimidine nucleoside triphosphate (R00428, EC 3.5.4.16). Catalysed by GTP cyclohydrolase IA: folE (SGBXF1_01526); GTP cyclohydrolase IB: folE2 (SGBXF1_02674).
2) Formamidopyrimidine nucleoside triphosphate <=> 2,5-Diaminopyrimidine nucleoside triphosphate. Formamidopyrimidine nucleoside triphosphate + H2O <=> 2,5-Diaminopyrimidine nucleoside triphosphate + Formate (R05046, EC 3.5.4.16). Catalysed by GTP cyclohydrolase IA: folE; GTP cyclohydrolase IB: folE2.
3) 2,5-Diaminopyrimidine nucleoside triphosphate <=> 2,5-Diamino-6-(5'-triphosphoryl-3',4'-trihydroxy-2'-oxopentyl)-amino-4-oxopyrimidine (R05048, EC 3.5.4.16). Catalysed by GTP cyclohydrolase IA: folE; GTP cyclohydrolase IB: folE2.
4) 2,5-Diamino-6-(5'-triphosphoryl-3',4'-trihydroxy-2'-oxopentyl)-amino-4-oxopyrimidine <=> 7,8-Dihydroneopterin 3'-triphosphate. 7,8-Dihydroneopterin 3'-triphosphate + H2O <=> 2,5-Diamino-6-(5'-triphosphoryl-3',4'-trihydroxy-2'-oxopentyl)-amino-4-oxopyrimidine (R04639, EC 3.5.4.16). Catalysed by GTP cyclohydrolase IA: folE; GTP cyclohydrolase IB: folE2.
5) 7,8-Dihydroneopterin 3'-triphosphate <=> Dihydroneopterin phosphate. 7,8-Dihydroneopterin 3'-triphosphate + H2O <=> Dihydroneopterin phosphate + Diphosphate (R04638, EC 3.6.1.67). Catalysed by dihydroneopterin triphosphate diphosphatase: nudB (SGBXF1_02829).
6) Dihydroneopterin phosphate <=> 7,8-Dihydroneopterin. Reaction R04621.
* Alternative to steps 5-6: 7,8-Dihydroneopterin 3'-triphosphate <=> 7,8-Dihydroneopterin. 7,8-Dihydroneopterin 3'-triphosphate + 3 H2O <=> 7,8-Dihydroneopterin + 3 Orthophosphate (R04620, EC 3.1.3.1). Catalysed by alkaline phosphatase: phoA (SGBXF1_01496).
7) 7,8-Dihydroneopterin <=> 6-(Hydroxymethyl)-7,8-dihydropterin. 7,8-Dihydroneopterin <=> Glycolaldehyde + 6-(Hydroxymethyl)-7,8-dihydropterin (R03504, EC 4.1.2.25). Catalysed by 7,8-dihydroneopterin aldolase/epimerase/oxygenase: folB (SGBXF1_04241).
8) 6-(Hydroxymethyl)-7,8-dihydropterin <=> 6-Hydroxymethyl-7,8-dihydropterin diphosphate. ATP + 6-(Hydroxymethyl)-7,8-dihydropterin <=> AMP + 6-Hydroxymethyl-7,8-dihydropterin diphosphate (R03503, EC 2.7.6.3). Catalysed by 2-amino-4-hydroxy-6-hydroxymethyldihydropteridine diphosphokinase: folK (SGBXF1_04087).
9) From the product of step 7: 6-(Hydroxymethyl)-7,8-dihydropterin <=> Dihydropteroate. 6-(Hydroxymethyl)-7,8-dihydropterin + 4-Aminobenzoate <=> Dihydropteroate + H2O (R03066, EC 2.5.1.15). Catalysed by dihydropteroate synthase: folP (SGBXF1_00426).
10) From the product of step 8: 6-Hydroxymethyl-7,8-dihydropterin diphosphate <=> Dihydropteroate. 6-Hydroxymethyl-7,8-dihydropterin diphosphate + 4-Aminobenzoate <=> Diphosphate + Dihydropteroate (R03067, EC 2.5.1.15). Catalysed by dihydropteroate synthase: folP.
11) Dihydropteroate <=> Dihydrofolate. ATP + Dihydropteroate + L-Glutamate <=> ADP + Orthophosphate + Dihydrofolate (R02237, EC 6.3.2.12, 6.3.2.17). Catalysed by dihydrofolate synthase / folylpolyglutamate synthase: folC (SGBXF1_03396).
12) Dihydrofolate <=> Tetrahydrofolate. Tetrahydrofolate + NAD+ <=> Dihydrofolate + NADH + H+ (R00936, EC 1.5.1.3). Catalysed by dihydrofolate reductase: folA_1 (SGBXF1_00653); dihydromonapterin reductase / dihydrofolate reductase: folM (SGBXF1_02619). Alternatively: Tetrahydrofolate + NADP+ <=> Dihydrofolate + NADPH + H+ (R00939, EC 1.5.1.3). Catalysed by dihydrofolate reductase: folA_1; dihydromonapterin reductase / dihydrofolate reductase: folM.

Citrate cycle (TCA cycle, Krebs cycle) (module M00009, complete in this genome)
1) Acetyl-CoA + Oxaloacetate <=> Citrate. Citrate + CoA <=> Acetyl-CoA + H2O + Oxaloacetate (R00351, EC 2.3.3.1). Catalysed by citrate synthase: gltA_1 (SGBXF1_01195).
2) Citrate <=> Isocitrate. Citrate <=> cis-Aconitate + H2O (R01325, EC 4.2.1.3). Catalysed by aconitate hydratase 2 / 2-methylisocitrate dehydratase: acnB (SGBXF1_04105); aconitate hydratase A / 2-methylisocitrate dehydratase: acnA (SGBXF1_02704). Then: Isocitrate <=> cis-Aconitate + H2O (R01900, EC 4.2.1.3). Catalysed by aconitate hydratase 2 / 2-methylisocitrate dehydratase: acnB; aconitate hydratase A / 2-methylisocitrate dehydratase: acnA. Alternatively: Citrate <=> Isocitrate (R01324, EC 4.2.1.3). Catalysed by aconitate hydratase 2 / 2-methylisocitrate dehydratase: acnB; aconitate hydratase A / 2-methylisocitrate dehydratase: acnA.
3) Isocitrate <=> 2-Oxoglutarate. Isocitrate + NADP+ <=> Oxalosuccinate + NADPH + H+ (R01899, EC 1.1.1.42). Catalysed by isocitrate dehydrogenase: icd (SGBXF1_02050). Then: Oxalosuccinate <=> 2-Oxoglutarate + CO2 (R00268, EC 1.1.1.42). Catalysed by isocitrate dehydrogenase: icd. Alternatively: Isocitrate + NADP+ <=> 2-Oxoglutarate + CO2 + NADPH + H+ (R00267, EC 1.1.1.42). Catalysed by isocitrate dehydrogenase: icd.
4) 2-Oxoglutarate + Enzyme N6-(lipoyl)lysine => [Dihydrolipoyllysine-residue succinyltransferase] S-succinyldihydrolipoyllysine. 2-Oxoglutarate + Thiamin diphosphate <=> 3-Carboxy-1-hydroxypropyl-ThPP + CO2 (R00621, EC 1.2.4.2). Catalysed by 2-oxoglutarate dehydrogenase E1 component: sucA (SGBXF1_01200). Then: 3-Carboxy-1-hydroxypropyl-ThPP + Enzyme N6-(lipoyl)lysine <=> [Dihydrolipoyllysine-residue succinyltransferase] S-succinyldihydrolipoyllysine + Thiamin diphosphate (R03316, EC 1.2.4.2). Catalysed by 2-oxoglutarate dehydrogenase E1 component: sucA. Alternatively: 2-Oxoglutarate + Enzyme N6-(lipoyl)lysine <=> [Dihydrolipoyllysine-residue succinyltransferase] S-succinyldihydrolipoyllysine + CO2 (R01700, EC 1.2.4.2). Catalysed by 2-oxoglutarate dehydrogenase E1 component: sucA.
5) [Dihydrolipoyllysine-residue succinyltransferase] S-succinyldihydrolipoyllysine => Succinyl-CoA + Enzyme N6-(dihydrolipoyl)lysine. Succinyl-CoA + Enzyme N6-(dihydrolipoyl)lysine <=> CoA + [Dihydrolipoyllysine-residue succinyltransferase] S-succinyldihydrolipoyllysine (R02570, EC 2.3.1.61). Catalysed by 2-oxoglutarate dehydrogenase E2 component (dihydrolipoamide succinyltransferase): sucB (SGBXF1_01201).
6) Enzyme N6-(dihydrolipoyl)lysine <=> Enzyme N6-(lipoyl)lysine. Enzyme N6-(dihydrolipoyl)lysine + NAD+ <=> Enzyme N6-(lipoyl)lysine + NADH + H+ (R07618, EC 1.8.1.4). Catalysed by dihydrolipoyl dehydrogenase: lpdA (SGBXF1_04107), lpd (SGBXF1_04683).
7) Succinyl-CoA <=> Succinate. ATP + Succinate + CoA <=> ADP + Orthophosphate + Succinyl-CoA (R00405, EC 6.2.1.5). Catalysed by succinyl-CoA synthetase alpha subunit: sucD (SGBXF1_01203); succinyl-CoA synthetase beta subunit: sucC (SGBXF1_01202).
8) Succinate <=> Fumarate. Quinone + Succinate <=> Hydroquinone + Fumarate (R02164, EC 1.3.5.1). Catalysed by succinate dehydrogenase flavoprotein subunit: sdhA (SGBXF1_01198); succinate dehydrogenase iron-sulfur subunit: sdhB (SGBXF1_01199); succinate dehydrogenase cytochrome b subunit: sdhC (SGBXF1_01196); succinate dehydrogenase membrane anchor subunit: sdhD (SGBXF1_01197); succinate dehydrogenase flavoprotein subunit: frdA (SGBXF1_00358); succinate dehydrogenase iron-sulfur subunit: frdB (SGBXF1_00357); succinate dehydrogenase subunit C: frdC (SGBXF1_00356); succinate dehydrogenase subunit D: frdD (SGBXF1_00355).
9) Fumarate <=> (S)-Malate. (S)-Malate <=> Fumarate + H2O (R01082, EC 4.2.1.2). Catalysed by fumarate hydratase, class I: fumA (SGBXF1_04118); fumarate hydratase, class II: fumC (SGBXF1_02310).
10) (S)-Malate <=> Oxaloacetate. (S)-Malate + NAD+ <=> Oxaloacetate + NADH + H+ (R00342, EC 1.1.1.37). Catalysed by malate dehydrogenase: mdh (SGBXF1_00411). Alternatively: (S)-Malate + Quinone <=> Oxaloacetate + Hydroquinone (R00361, EC 1.1.5.4). Catalysed by malate dehydrogenase (quinone): mqo (SGBXF1_01492).

De novo purine biosynthesis, PRPP + glutamine => IMP (module M00048, complete in this genome)
1) 5-Phospho-alpha-D-ribose 1-diphosphate + L-Glutamine <=> 5-Phosphoribosylamine. 5-Phosphoribosylamine + Diphosphate + L-Glutamate <=> L-Glutamine + 5-Phospho-alpha-D-ribose 1-diphosphate + H2O (R01072, EC 2.4.2.14). Catalysed by amidophosphoribosyltransferase: purF (SGBXF1_03393).
2) 5-Phosphoribosylamine <=> 5'-Phosphoribosylglycinamide. ATP + 5-Phosphoribosylamine + Glycine <=> ADP + Orthophosphate + 5'-Phosphoribosylglycinamide (R04144, EC 6.3.4.13). Catalysed by phosphoribosylamine---glycine ligase: purD (SGBXF1_00316).
3) 5'-Phosphoribosylglycinamide <=> 5'-Phosphoribosyl-N-formylglycinamide. 10-Formyltetrahydrofolate + 5'-Phosphoribosylglycinamide <=> Tetrahydrofolate + 5'-Phosphoribosyl-N-formylglycinamide (R04325, EC 2.1.2.2). Catalysed by phosphoribosylglycinamide formyltransferase 1: purN (SGBXF1_03603). Alternatively: Formate + ATP + 5'-Phosphoribosylglycinamide <=> ADP + Orthophosphate + 5'-Phosphoribosyl-N-formylglycinamide (R06974, EC 6.3.1.21). Catalysed by phosphoribosylglycinamide formyltransferase 2: purT (SGBXF1_02854).
4) 5'-Phosphoribosyl-N-formylglycinamide <=> 2-(Formamido)-N1-(5'-phosphoribosyl)acetamidine. ATP + 5'-Phosphoribosyl-N-formylglycinamide + L-Glutamine + H2O <=> ADP + Orthophosphate + 2-(Formamido)-N1-(5'-phosphoribosyl)acetamidine + L-Glutamate (R04463, EC 6.3.5.3). Catalysed by phosphoribosylformylglycinamidine synthase: purL (SGBXF1_03719).
5) 2-(Formamido)-N1-(5'-phosphoribosyl)acetamidine <=> Aminoimidazole ribotide. ATP + 2-(Formamido)-N1-(5'-phosphoribosyl)acetamidine <=> ADP + Orthophosphate + Aminoimidazole ribotide (R04208, EC 6.3.3.1). Catalysed by phosphoribosylformylglycinamidine cyclo-ligase: purM (SGBXF1_03602).
6) Aminoimidazole ribotide <=> 5-Carboxyamino-1-(5-phospho-D-ribosyl)imidazole. ATP + Aminoimidazole ribotide + HCO3- <=> ADP + Orthophosphate + 5-Carboxyamino-1-(5-phospho-D-ribosyl)imidazole (R07404, EC 6.3.4.18). Catalysed by 5-(carboxyamino)imidazole ribonucleotide synthase: purK (SGBXF1_01083).
7) 5-Carboxyamino-1-(5-phospho-D-ribosyl)imidazole <=> 1-(5-Phospho-D-ribosyl)-5-amino-4-imidazolecarboxylate (R07405, EC 5.4.99.18). Catalysed by 5-(carboxyamino)imidazole ribonucleotide mutase: purE (SGBXF1_01084).
8) 1-(5-Phospho-D-ribosyl)-5-amino-4-imidazolecarboxylate <=> 1-(5'-Phosphoribosyl)-5-amino-4-(N-succinocarboxamide)-imidazole. ATP + 1-(5-Phospho-D-ribosyl)-5-amino-4-imidazolecarboxylate + L-Aspartate <=> ADP + Orthophosphate + 1-(5'-Phosphoribosyl)-5-amino-4-(N-succinocarboxamide)-imidazole (R04591, EC 6.3.2.6). Catalysed by phosphoribosylaminoimidazole-succinocarboxamide synthase: purC (SGBXF1_03581).
9) 1-(5'-Phosphoribosyl)-5-amino-4-(N-succinocarboxamide)-imidazole <=> 1-(5'-Phosphoribosyl)-5-amino-4-imidazolecarboxamide. 1-(5'-Phosphoribosyl)-5-amino-4-(N-succinocarboxamide)-imidazole <=> Fumarate + 1-(5'-Phosphoribosyl)-5-amino-4-imidazolecarboxamide (R04559, EC 4.3.2.2). Catalysed by adenylosuccinate lyase: purB (SGBXF1_02044).
10) 1-(5'-Phosphoribosyl)-5-amino-4-imidazolecarboxamide <=> 1-(5'-Phosphoribosyl)-5-formamido-4-imidazolecarboxamide. 10-Formyltetrahydrofolate + 1-(5'-Phosphoribosyl)-5-amino-4-imidazolecarboxamide <=> Tetrahydrofolate + 1-(5'-Phosphoribosyl)-5-formamido-4-imidazolecarboxamide (R04560, EC 2.1.2.3). Catalysed by phosphoribosylaminoimidazolecarboxamide formyltransferase / IMP cyclohydrolase: purH (SGBXF1_00317).
11) 1-(5'-Phosphoribosyl)-5-formamido-4-imidazolecarboxamide <=> IMP. IMP + H2O <=> 1-(5'-Phosphoribosyl)-5-formamido-4-imidazolecarboxamide (R01127, EC 3.5.4.10). Catalysed by phosphoribosylaminoimidazolecarboxamide formyltransferase / IMP cyclohydrolase: purH.

Pentose phosphate pathway (Pentose phosphate cycle) (module M00004, complete in this genome)
1) beta-D-Glucose 6-phosphate <=> D-Glucono-1,5-lactone 6-phosphate. beta-D-Glucose 6-phosphate + NADP+ <=> D-Glucono-1,5-lactone 6-phosphate + NADPH + H+ (R02736, EC 1.1.1.363, 1.1.1.49). Catalysed by glucose-6-phosphate 1-dehydrogenase: zwf (SGBXF1_02816). Alternatively: beta-D-Glucose 6-phosphate + NAD+ <=> D-Glucono-1,5-lactone 6-phosphate + NADH + H+ (R10907, EC 1.1.1.363). Catalysed by glucose-6-phosphate 1-dehydrogenase: zwf.
2) D-Glucono-1,5-lactone 6-phosphate <=> 6-Phospho-D-gluconate. D-Glucono-1,5-lactone 6-phosphate + H2O <=> 6-Phospho-D-gluconate (R02035, EC 3.1.1.31). Catalysed by 6-phosphogluconolactonase: pgl_1 (SGBXF1_01246), pgl_2 (SGBXF1_04319).
3) 6-Phospho-D-gluconate <=> D-Ribulose 5-phosphate. 6-Phospho-D-gluconate + NADP+ <=> D-Ribulose 5-phosphate + CO2 + NADPH + H+ (R01528, EC 1.1.1.44). Catalysed by 6-phosphogluconate dehydrogenase: gnd (SGBXF1_01581). Alternatively: 6-Phospho-D-gluconate + NAD+ <=> D-Ribulose 5-phosphate + CO2 + NADH + H+ (R10221, EC 1.1.1.343). Catalysed by 6-phosphogluconate dehydrogenase: gnd.
4) D-Ribulose 5-phosphate <=> D-Xylulose 5-phosphate (R01529, EC 5.1.3.1). Catalysed by ribulose-phosphate 3-epimerase: rpe (SGBXF1_04541).
5) From the product of step 3: D-Ribulose 5-phosphate <=> D-Ribose 5-phosphate. D-Ribose 5-phosphate <=> D-Ribulose 5-phosphate (R01056, EC 5.3.1.6). Catalysed by ribose 5-phosphate isomerase A: rpiA (SGBXF1_04024).
6) D-Ribose 5-phosphate + D-Xylulose 5-phosphate <=> Sedoheptulose 7-phosphate + D-Glyceraldehyde 3-phosphate. Sedoheptulose 7-phosphate + D-Glyceraldehyde 3-phosphate <=> D-Ribose 5-phosphate + D-Xylulose 5-phosphate (R01641, EC 2.2.1.1). Catalysed by transketolase: tktA_1 (SGBXF1_03556), tktA_2 (SGBXF1_03557), tktA_3 (SGBXF1_04051).
7) Sedoheptulose 7-phosphate + D-Glyceraldehyde 3-phosphate <=> D-Erythrose 4-phosphate + D-Fructose 6-phosphate (R08575, EC 2.2.1.2). Catalysed by transaldolase: talB (SGBXF1_00627), tal (SGBXF1_03555).
8) D-Erythrose 4-phosphate + D-Xylulose 5-phosphate <=> D-Fructose 6-phosphate + D-Glyceraldehyde 3-phosphate. D-Fructose 6-phosphate + D-Glyceraldehyde 3-phosphate <=> D-Erythrose 4-phosphate + D-Xylulose 5-phosphate (R01067, EC 2.2.1.1). Catalysed by transketolase: tktA_1, tktA_2, tktA_3.
9) D-Fructose 6-phosphate <=> alpha-D-Glucose 6-phosphate. alpha-D-Glucose 6-phosphate <=> D-Fructose 6-phosphate (R13199, EC 5.3.1.9). Catalysed by glucose-6-phosphate isomerase: pgi (SGBXF1_04423); glucose-6-phosphate isomerase, archaeal: pgiA_1 (SGBXF1_04222), pgiA_2 (SGBXF1_04223).
10) alpha-D-Glucose 6-phosphate <=> beta-D-Glucose 6-phosphate (R02739, EC 5.1.3.15, 5.3.1.9). Catalysed by glucose-6-phosphate 1-epimerase: yeaD (SGBXF1_02774); glucose-6-phosphate isomerase: pgi; glucose-6-phosphate isomerase, archaeal: pgiA_1, pgiA_2.
